One subsystem of SRR9206170.asm1 (Gibbons-Lab/2021_microbiome_course_data), a genome-scale metabolic model of an organism or community that the file does not name: 5 reactions and 5 genes.
The model file names no subsystems; reactions are grouped by the subsystem or pathway that their identifiers have in BiGG, VMH, KEGG or MetaCyc, so a group may be only a fragment of its pathway.

1. Fatty acid  CoA ligase  hexadecanoate, EC 6.2.1.3
   ATP + CoA + Hexadecanoate (n-C16:0) -> AMP + Palmitoyl-CoA (n-C16:0CoA) + Diphosphate  (cytosol)
   Genes: k141_227_50 or k141_26_65 or k141_356_5 or k141_627_5 or k141_68_77
   Rhea 30751, 30752; KEGG R01280; MetaNetX MNXR99153

2. Fatty acid  CoA ligase  hexadecenoate
   ATP + CoA + Hexadecenoate (n-C16:1) -> AMP + Hexadecenoyl-CoA (n-C16:1CoA) + Diphosphate  (cytosol)
   Genes: k141_227_50 or k141_26_65 or k141_356_5 or k141_627_5 or k141_68_77
   MetaNetX MNXR99156

3. Fatty acid  CoA ligase  octadecanoate, EC 6.2.1.3
   ATP + CoA + Octadecanoate (n-C18:0) -> AMP + Diphosphate + Stearoyl-CoA (n-C18:0CoA)  (cytosol)
   Genes: k141_26_65 or k141_356_5 or k141_627_5 or k141_68_77
   Rhea 33615, 33616; MetaNetX MNXR99164

4. Fatty acid  CoA ligase  octadecenoate
   ATP + CoA + Octadecenoate (n-C18:1) -> AMP + Octadecenoyl-CoA (n-C18:1CoA) + Diphosphate  (cytosol)
   Genes: k141_227_50 or k141_26_65 or k141_356_5 or k141_627_5 or k141_68_77
   MetaNetX MNXR99168

5. Fatty-acid--CoA ligase (octanoate), EC 6.2.1.3
   ATP + CoA + Octanoate (n-C8:0) -> AMP + Octanoyl-CoA (n-C8:0CoA) + Diphosphate  (cytosol)
   Genes: k141_356_5 or k141_627_5 or k141_68_77
   Rhea 33631, 33632; MetaNetX MNXR99205

Genes: k141_227_50, k141_26_65, k141_356_5, k141_627_5, k141_68_77

Subsystem: Fatty acid activation